One subsystem of Lactobacillus rhamnosus strain 541_LRHA (Tjmoutinho/Lactobacillus), a genome-scale metabolic model of Lacticaseibacillus rhamnosus: 8 reactions and 6 genes.
The model file names no subsystems; reactions are grouped by the subsystem or pathway that their identifiers have in BiGG, VMH, KEGG or MetaCyc, so a group may be only a fragment of its pathway.

1. Acetyl-L,L-diaminopimelate aminotransferase, EC 2.6.1.-
   2-Oxoglutarate + N-acetyl-LL-2,6-diaminopimelate ⇌ L-Glutamate + L-2-Acetamido-6-oxopimelate  (cytosol)
   Genes: 47715__SBML_DOTkSBML_DOT__peg_._1573 or 47715__SBML_DOTkSBML_DOT__peg_._2072

2. Acetyl-CoA:L-2,3,4,5-tetrahydrodipicolinate N2-acetyltransferase, EC 2.3.1.89
   H2O + Acetyl-CoA + tetrahydrodipicolinate ⇌ CoA + L-2-Acetamido-6-oxopimelate  (cytosol)
   Genes: 47715__SBML_DOTkSBML_DOT__peg_._631

3. N6-Acetyl-LL-2,6-diaminoheptanedioate amidohydrolase, EC 3.5.1.47
   H2O + N-acetyl-LL-2,6-diaminopimelate ⇌ Acetate + LL-2,6-Diaminopimelate  (cytosol)
   Genes: 47715__SBML_DOTkSBML_DOT__peg_._632

4. LL-2,6-Diaminoheptanedioate 2-epimerase, EC 5.1.1.7
   LL-2,6-Diaminopimelate ⇌ meso-2,6-Diaminopimelate  (cytosol)
   Genes: 47715__SBML_DOTkSBML_DOT__peg_._628

5. meso-2,6-diaminoheptanedioate carboxy-lyase (L-lysine-forming), EC 4.1.1.20
   H+ + meso-2,6-Diaminopimelate ⇌ CO2 + L-Lysine  (cytosol)
   Genes: 47715__SBML_DOTkSBML_DOT__peg_._630

6. UDP-N-acetylmuramoyl-L-alanyl-D-glutamate:(L)-meso-2,6-diaminoheptanedioate gamma-ligase (ADP-forming), EC 6.3.2.13
   ATP + meso-2,6-Diaminopimelate + UDP-N-acetylmuramoyl-L-alanyl-D-glutamate → ADP + Phosphate + H+ + UDP-N-acetylmuramoyl-L-alanyl-D-gamma-glutamyl-meso-2-6-diaminopimelate  (cytosol)

7. UDP-N-acetylmuramoyl-L-alanyl-D-glutamyl-meso-2,6-diaminoheptanedioate:D-alanyl-D-alanine ligase(ADP-forming), EC 6.3.2.10, 6.3.2.15
   ATP + Ala-Ala + UDP-N-acetylmuramoyl-L-alanyl-D-gamma-glutamyl-meso-2-6-diaminopimelate → ADP + Phosphate + H+ + UDP-N-acetylmuramoyl-L-alanyl-D-glutamyl-6-carboxy-L-lysyl-D-alanyl- D-alanine  (cytosol)

8. rxn03012, EC 3.5.99.-
   L-2-Amino-6-oxopimelate → H2O + H+ + tetrahydrodipicolinate  (cytosol)

Genes: 47715__SBML_DOTkSBML_DOT__peg_._1573, 47715__SBML_DOTkSBML_DOT__peg_._2072, 47715__SBML_DOTkSBML_DOT__peg_._631, 47715__SBML_DOTkSBML_DOT__peg_._628, 47715__SBML_DOTkSBML_DOT__peg_._632, 47715__SBML_DOTkSBML_DOT__peg_._630

Subsystem: Lysine biosynthesis